A KEGG organism pathway
Organism: Solibacillus silvestris DSM 12223 (Prokaryotes > Bacteria > Bacilli > Solibacillus) (part 1 of 3)
Projected from a reference pathway through KEGG orthologs, so not all of it need apply to this organism.

Reaction sequence 1
(1) Pyruvate <=> (S)-2-Acetolactate. (S)-2-Acetolactate + CO2 <=> 2 Pyruvate (R00226, EC 2.2.1.6). Catalysed by acetolactate synthase I/II/III large subunit: SOLI23_06630, SOLI23_08505; acetolactate synthase I/III small subunit: SOLI23_08500.
(2) (S)-2-Acetolactate <=> 3-Hydroxy-3-methyl-2-oxobutanoic acid (R05071, EC 1.1.1.86). Catalysed by ketol-acid reductoisomerase: SOLI23_08495.
(3) 3-Hydroxy-3-methyl-2-oxobutanoic acid <=> (R)-2,3-Dihydroxy-3-methylbutanoate. (R)-2,3-Dihydroxy-3-methylbutanoate + NADP+ <=> 3-Hydroxy-3-methyl-2-oxobutanoic acid + NADPH + H+ (R04440, EC 1.1.1.86). Catalysed by ketol-acid reductoisomerase: SOLI23_08495.
* Alternative to steps 2-3: (S)-2-Acetolactate => (R)-2,3-Dihydroxy-3-methylbutanoate. (R)-2,3-Dihydroxy-3-methylbutanoate + NADP+ <=> (S)-2-Acetolactate + NADPH + H+ (R04439, EC 1.1.1.86). Catalysed by ketol-acid reductoisomerase: SOLI23_08495.
(4) (R)-2,3-Dihydroxy-3-methylbutanoate <=> 3-Methyl-2-oxobutanoic acid. (R)-2,3-Dihydroxy-3-methylbutanoate <=> 3-Methyl-2-oxobutanoic acid + H2O (R04441, EC 4.2.1.9). Catalysed by dihydroxy-acid dehydratase: SOLI23_08510.
(5) 3-Methyl-2-oxobutanoic acid <=> L-Valine. L-Valine + 2-Oxoglutarate <=> 3-Methyl-2-oxobutanoic acid + L-Glutamate (R01214, EC 2.6.1.42). Catalysed by branched-chain amino acid aminotransferase: SOLI23_04490.
(6) New starting compound: 2-Oxobutanoate <=> (S)-2-Aceto-2-hydroxybutanoate. Pyruvate + 2-Oxobutanoate <=> (S)-2-Aceto-2-hydroxybutanoate + CO2 (R08648, EC 2.2.1.6). Catalysed by acetolactate synthase I/II/III large subunit: SOLI23_06630, SOLI23_08505; acetolactate synthase I/III small subunit: SOLI23_08500.
(7) (S)-2-Aceto-2-hydroxybutanoate <=> (R)-3-Hydroxy-3-methyl-2-oxopentanoate (R05069, EC 1.1.1.86). Catalysed by ketol-acid reductoisomerase: SOLI23_08495.
(8) (R)-3-Hydroxy-3-methyl-2-oxopentanoate <=> (R)-2,3-Dihydroxy-3-methylpentanoate. (R)-2,3-Dihydroxy-3-methylpentanoate + NADP+ <=> (R)-3-Hydroxy-3-methyl-2-oxopentanoate + NADPH + H+ (R05068, EC 1.1.1.86). Catalysed by ketol-acid reductoisomerase: SOLI23_08495.
(9) (R)-2,3-Dihydroxy-3-methylpentanoate <=> (S)-3-Methyl-2-oxopentanoic acid. (R)-2,3-Dihydroxy-3-methylpentanoate <=> (S)-3-Methyl-2-oxopentanoic acid + H2O (R05070, EC 4.2.1.9). Catalysed by dihydroxy-acid dehydratase: SOLI23_08510.
(10) (S)-3-Methyl-2-oxopentanoic acid <=> L-Isoleucine. L-Isoleucine + 2-Oxoglutarate <=> (S)-3-Methyl-2-oxopentanoic acid + L-Glutamate (R02199, EC 2.6.1.42). Catalysed by branched-chain amino acid aminotransferase: SOLI23_04490.

Reaction sequence 2
(1) 5-Phospho-alpha-D-ribose 1-diphosphate <=> 1-(5-Phospho-D-ribosyl)-ATP. 1-(5-Phospho-D-ribosyl)-ATP + Diphosphate <=> ATP + 5-Phospho-alpha-D-ribose 1-diphosphate (R01071, EC 2.4.2.17). Catalysed by ATP phosphoribosyltransferase: SOLI23_15030; ATP phosphoribosyltransferase regulatory subunit: SOLI23_15035.
(2) 1-(5-Phospho-D-ribosyl)-ATP <=> Phosphoribosyl-AMP. 1-(5-Phospho-D-ribosyl)-ATP + H2O <=> Phosphoribosyl-AMP + Diphosphate (R04035, EC 3.6.1.31). Catalysed by phosphoribosyl-AMP cyclohydrolase / phosphoribosyl-ATP pyrophosphohydrolase: SOLI23_15005.
(3) Phosphoribosyl-AMP <=> 5-(5-Phospho-D-ribosylaminoformimino)-1-(5-phosphoribosyl)-imidazole-4-carboxamide. Phosphoribosyl-AMP + H2O <=> 5-(5-Phospho-D-ribosylaminoformimino)-1-(5-phosphoribosyl)-imidazole-4-carboxamide (R04037, EC 3.5.4.19). Catalysed by phosphoribosyl-AMP cyclohydrolase / phosphoribosyl-ATP pyrophosphohydrolase: SOLI23_15005.
(4) 5-(5-Phospho-D-ribosylaminoformimino)-1-(5-phosphoribosyl)-imidazole-4-carboxamide <=> N-(5'-Phospho-D-1'-ribulosylformimino)-5-amino-1-(5''-phospho-D-ribosyl)-4-imidazolecarboxamide (R04640, EC 5.3.1.16). Catalysed by phosphoribosylformimino-5-aminoimidazole carboxamide ribotide isomerase: SOLI23_11265.
(5) N-(5'-Phospho-D-1'-ribulosylformimino)-5-amino-1-(5''-phospho-D-ribosyl)-4-imidazolecarboxamide <=> D-erythro-1-(Imidazol-4-yl)glycerol 3-phosphate. N-(5'-Phospho-D-1'-ribulosylformimino)-5-amino-1-(5''-phospho-D-ribosyl)-4-imidazolecarboxamide + L-Glutamine <=> D-erythro-1-(Imidazol-4-yl)glycerol 3-phosphate + 1-(5'-Phosphoribosyl)-5-amino-4-imidazolecarboxamide + L-Glutamate (R04558, EC 4.3.2.10). Catalysed by imidazole glycerol-phosphate synthase subunit HisF: SOLI23_15010; imidazole glycerol-phosphate synthase subunit HisH: hisH (SOLI23_15015).
(6) D-erythro-1-(Imidazol-4-yl)glycerol 3-phosphate <=> 3-(Imidazol-4-yl)-2-oxopropyl phosphate. D-erythro-1-(Imidazol-4-yl)glycerol 3-phosphate <=> 3-(Imidazol-4-yl)-2-oxopropyl phosphate + H2O (R03457, EC 4.2.1.19). Catalysed by imidazoleglycerol-phosphate dehydratase: SOLI23_15020.
(7) 3-(Imidazol-4-yl)-2-oxopropyl phosphate <=> L-Histidinol phosphate. L-Histidinol phosphate + 2-Oxoglutarate <=> 3-(Imidazol-4-yl)-2-oxopropyl phosphate + L-Glutamate (R03243, EC 2.6.1.9). Catalysed by histidinol-phosphate aminotransferase: SOLI23_05040.
(8) L-Histidinol phosphate <=> L-Histidinol. L-Histidinol phosphate + H2O <=> L-Histidinol + Orthophosphate (R03013, EC 3.1.3.15). Catalysed by histidinol-phosphatase (PHP family): SOLI23_12480.
(9) L-Histidinol <=> L-Histidinal. L-Histidinol + NAD+ <=> L-Histidinal + NADH + H+ (R03012, EC 1.1.1.23). Catalysed by histidinol dehydrogenase: SOLI23_15025.
(10) L-Histidinal <=> L-Histidine. L-Histidinal + H2O + NAD+ <=> L-Histidine + NADH + H+ (R01163, EC 1.1.1.23). Catalysed by histidinol dehydrogenase: SOLI23_15025.

Reaction sequence 3
(1) GTP <=> 2,5-Diamino-6-(5-phospho-D-ribosylamino)pyrimidin-4(3H)-one. GTP + 4 H2O <=> Formate + 2,5-Diamino-6-(5-phospho-D-ribosylamino)pyrimidin-4(3H)-one + 2 Orthophosphate (R00425, EC 3.5.4.25). Catalysed by GTP cyclohydrolase II: SOLI23_07600.
(2) 2,5-Diamino-6-(5-phospho-D-ribosylamino)pyrimidin-4(3H)-one <=> 5-Amino-6-(5'-phosphoribosylamino)uracil. 2,5-Diamino-6-(5-phospho-D-ribosylamino)pyrimidin-4(3H)-one + H2O <=> 5-Amino-6-(5'-phosphoribosylamino)uracil + Ammonia (R03459, EC 3.5.4.26). Catalysed by diaminohydroxyphosphoribosylaminopyrimidine deaminase / 5-amino-6-(5-phosphoribosylamino)uracil reductase: SOLI23_07605.
(3) 5-Amino-6-(5'-phosphoribosylamino)uracil <=> 5-Amino-6-(5'-phospho-D-ribitylamino)uracil. 5-Amino-6-(5'-phospho-D-ribitylamino)uracil + NADP+ <=> 5-Amino-6-(5'-phosphoribosylamino)uracil + NADPH + H+ (R03458, EC 1.1.1.193). Catalysed by diaminohydroxyphosphoribosylaminopyrimidine deaminase / 5-amino-6-(5-phosphoribosylamino)uracil reductase: SOLI23_07605.
(4) 5-Amino-6-(5'-phospho-D-ribitylamino)uracil <=> 5-Amino-6-(1-D-ribitylamino)uracil. 5-Amino-6-(5'-phospho-D-ribitylamino)uracil + H2O <=> 5-Amino-6-(1-D-ribitylamino)uracil + Orthophosphate (R07280, EC 3.1.3.104). Catalysed by 5-amino-6-(5-phospho-D-ribitylamino)uracil phosphatase: SOLI23_02320.
(5) New starting compound: D-Ribulose 5-phosphate <=> L-3,4-Dihydroxybutan-2-one 4-phosphate. D-Ribulose 5-phosphate <=> L-3,4-Dihydroxybutan-2-one 4-phosphate + Formate (R07281, EC 4.1.99.12). Catalysed by 3,4-dihydroxy 2-butanone 4-phosphate synthase: SOLI23_08690.
(6) 5-Amino-6-(1-D-ribitylamino)uracil + L-3,4-Dihydroxybutan-2-one 4-phosphate <=> 6,7-Dimethyl-8-(D-ribityl)lumazine. 5-Amino-6-(1-D-ribitylamino)uracil + L-3,4-Dihydroxybutan-2-one 4-phosphate <=> 6,7-Dimethyl-8-(D-ribityl)lumazine + 2 H2O + Orthophosphate (R04457, EC 2.5.1.78). Catalysed by 6,7-dimethyl-8-ribityllumazine synthase: ribH (SOLI23_08685).
(7) 6,7-Dimethyl-8-(D-ribityl)lumazine <=> Riboflavin. 2 6,7-Dimethyl-8-(D-ribityl)lumazine <=> Riboflavin + 5-Amino-6-(1-D-ribitylamino)uracil (R00066, EC 2.5.1.9). Catalysed by riboflavin synthase: SOLI23_08695.
(8) Riboflavin <=> FMN. ATP + Riboflavin <=> ADP + FMN (R00549, EC 2.7.1.26). Catalysed by riboflavin kinase: SOLI23_13800; riboflavin kinase / FMN adenylyltransferase: SOLI23_03825, SOLI23_18515, SOLI23_19635.
(9) FMN <=> FAD. ATP + FMN <=> Diphosphate + FAD (R00161, EC 2.7.7.2). Catalysed by riboflavin kinase / FMN adenylyltransferase: SOLI23_03825, SOLI23_18515, SOLI23_19635.

Reaction sequence 4
(1) L-Aspartate <=> 4-Phospho-L-aspartate. ATP + L-Aspartate <=> ADP + 4-Phospho-L-aspartate (R00480, EC 2.7.2.4). Catalysed by aspartate kinase: SOLI23_05690, SOLI23_12015.
(2) 4-Phospho-L-aspartate <=> L-Aspartate 4-semialdehyde. L-Aspartate 4-semialdehyde + Orthophosphate + NADP+ <=> 4-Phospho-L-aspartate + NADPH + H+ (R02291, EC 1.2.1.11). Catalysed by aspartate-semialdehyde dehydrogenase: SOLI23_03880.
(3) L-Aspartate 4-semialdehyde <=> (2S,4S)-4-Hydroxy-2,3,4,5-tetrahydrodipicolinate. L-Aspartate 4-semialdehyde + Pyruvate <=> (2S,4S)-4-Hydroxy-2,3,4,5-tetrahydrodipicolinate + H2O (R10147, EC 4.3.3.7). Catalysed by 4-hydroxy-tetrahydrodipicolinate synthase: SOLI23_03885.
(4) (2S,4S)-4-Hydroxy-2,3,4,5-tetrahydrodipicolinate <=> 2,3,4,5-Tetrahydrodipicolinate. 2,3,4,5-Tetrahydrodipicolinate + NAD+ + H2O <=> (2S,4S)-4-Hydroxy-2,3,4,5-tetrahydrodipicolinate + NADH + H+ (R04198, EC 1.17.1.8). Catalysed by 4-hydroxy-tetrahydrodipicolinate reductase: SOLI23_05100. Alternatively: 2,3,4,5-Tetrahydrodipicolinate + NADP+ + H2O <=> (2S,4S)-4-Hydroxy-2,3,4,5-tetrahydrodipicolinate + NADPH + H+ (R04199, EC 1.17.1.8). Catalysed by 4-hydroxy-tetrahydrodipicolinate reductase: SOLI23_05100.
(5) 2,3,4,5-Tetrahydrodipicolinate <=> LL-2,6-Diaminoheptanedioate. LL-2,6-Diaminoheptanedioate + 2-Oxoglutarate <=> 2,3,4,5-Tetrahydrodipicolinate + L-Glutamate + H2O (R07613, EC 2.6.1.83). Catalysed by LL-diaminopimelate aminotransferase: SOLI23_08090.
(6) LL-2,6-Diaminoheptanedioate <=> meso-2,6-Diaminoheptanedioate (R02735, EC 5.1.1.7). Catalysed by diaminopimelate epimerase: SOLI23_08205.
(7) meso-2,6-Diaminoheptanedioate <=> L-Lysine. meso-2,6-Diaminoheptanedioate <=> L-Lysine + CO2 (R00451, EC 4.1.1.20). Catalysed by diaminopimelate decarboxylase: SOLI23_04070, SOLI23_04665.

Reaction sequence 5
(1) L-Glutamyl-tRNA(Glu) <=> (S)-4-Amino-5-oxopentanoate. L-Glutamyl-tRNA(Glu) + NADPH + H+ <=> (S)-4-Amino-5-oxopentanoate + tRNA(Glu) + NADP+ (R04109, EC 1.2.1.70). Catalysed by glutamyl-tRNA reductase: SOLI23_11520.
(2) (S)-4-Amino-5-oxopentanoate <=> 5-Aminolevulinate. 5-Aminolevulinate <=> (S)-4-Amino-5-oxopentanoate (R02272, EC 5.4.3.8). Catalysed by glutamate-1-semialdehyde 2,1-aminomutase: SOLI23_11495, SOLI23_15500.
(3) 5-Aminolevulinate <=> Porphobilinogen. 2 5-Aminolevulinate <=> Porphobilinogen + 2 H2O (R00036, EC 4.2.1.24). Catalysed by porphobilinogen synthase: SOLI23_11500.
(4) Porphobilinogen <=> Hydroxymethylbilane. 4 Porphobilinogen + H2O <=> Hydroxymethylbilane + 4 Ammonia (R00084, EC 2.5.1.61). Catalysed by hydroxymethylbilane synthase: SOLI23_11510.
(5) Hydroxymethylbilane <=> Uroporphyrinogen III. Hydroxymethylbilane <=> Uroporphyrinogen III + H2O (R03165, EC 4.2.1.75). Catalysed by uroporphyrinogen-III synthase: SOLI23_11505.
(6) Uroporphyrinogen III <=> Precorrin 2. 2 S-Adenosyl-L-methionine + Uroporphyrinogen III <=> 2 S-Adenosyl-L-homocysteine + Precorrin 2 (R03194, EC 2.1.1.107). Catalysed by uroporphyrin-III C-methyltransferase: SOLI23_06270, SOLI23_11905.
(7) Precorrin 2 <=> Sirohydrochlorin. Precorrin 2 + NAD+ <=> Sirohydrochlorin + NADH + H+ (R03947, EC 1.3.1.76). Catalysed by precorrin-2 dehydrogenase: SOLI23_06265, SOLI23_11880.
(8) Sirohydrochlorin <=> Siroheme. Siroheme + 2 H+ <=> Fe2+ + Sirohydrochlorin (R02864, EC 4.99.1.4). Catalysed by sirohydrochlorin ferrochelatase: SOLI23_11900.

Reaction sequence 6
(1) Phosphoenolpyruvate + D-Erythrose 4-phosphate <=> 2-Dehydro-3-deoxy-D-arabino-heptonate 7-phosphate. Phosphoenolpyruvate + D-Erythrose 4-phosphate + H2O <=> 2-Dehydro-3-deoxy-D-arabino-heptonate 7-phosphate + Orthophosphate (R01826, EC 2.5.1.54). Catalysed by 3-deoxy-7-phosphoheptulonate synthase / chorismate mutase: SOLI23_12565.
(2) 2-Dehydro-3-deoxy-D-arabino-heptonate 7-phosphate <=> 3-Dehydroquinate. 2-Dehydro-3-deoxy-D-arabino-heptonate 7-phosphate <=> 3-Dehydroquinate + Orthophosphate (R03083, EC 4.2.3.4). Catalysed by 3-dehydroquinate synthase: SOLI23_05030.
(3) 3-Dehydroquinate <=> 3-Dehydroshikimate. 3-Dehydroquinate <=> 3-Dehydroshikimate + H2O (R03084, EC 4.2.1.10). Catalysed by 3-dehydroquinate dehydratase II: SOLI23_02500.
(4) 3-Dehydroshikimate <=> Shikimate. Shikimate + NADP+ <=> 3-Dehydroshikimate + NADPH + H+ (R02413, EC 1.1.1.25). Catalysed by shikimate dehydrogenase: SOLI23_11150.
(5) Shikimate <=> Shikimate 3-phosphate. ATP + Shikimate <=> ADP + Shikimate 3-phosphate (R02412, EC 2.7.1.71). Catalysed by shikimate kinase: SOLI23_10605.
(6) Shikimate 3-phosphate <=> 5-O-(1-Carboxyvinyl)-3-phosphoshikimate. Phosphoenolpyruvate + Shikimate 3-phosphate <=> Orthophosphate + 5-O-(1-Carboxyvinyl)-3-phosphoshikimate (R03460, EC 2.5.1.19). Catalysed by 3-phosphoshikimate 1-carboxyvinyltransferase: SOLI23_05050.
(7) 5-O-(1-Carboxyvinyl)-3-phosphoshikimate <=> Chorismate. 5-O-(1-Carboxyvinyl)-3-phosphoshikimate <=> Chorismate + Orthophosphate (R01714, EC 4.2.3.5). Catalysed by chorismate synthase: SOLI23_05025.

Reaction sequence 7
(1) Chorismate <=> Anthranilate. Chorismate + Ammonia <=> Anthranilate + Pyruvate + H2O (R00985, EC 4.1.3.27). Catalysed by anthranilate synthase component I: SOLI23_01190, SOLI23_10710; anthranilate synthase component II: SOLI23_10705. Alternatively: Chorismate + L-Glutamine <=> Anthranilate + Pyruvate + L-Glutamate (R00986, EC 4.1.3.27). Catalysed by anthranilate synthase component I: SOLI23_01190, SOLI23_10710; anthranilate synthase component II: SOLI23_10705.
(2) Anthranilate <=> N-(5-Phospho-D-ribosyl)anthranilate. N-(5-Phospho-D-ribosyl)anthranilate + Diphosphate <=> Anthranilate + 5-Phospho-alpha-D-ribose 1-diphosphate (R01073, EC 2.4.2.18). Catalysed by anthranilate phosphoribosyltransferase: SOLI23_01185.
(3) N-(5-Phospho-D-ribosyl)anthranilate <=> 1-(2-Carboxyphenylamino)-1-deoxy-D-ribulose 5-phosphate (R03509, EC 5.3.1.24). Catalysed by phosphoribosylanthranilate isomerase: SOLI23_01175.
(4) 1-(2-Carboxyphenylamino)-1-deoxy-D-ribulose 5-phosphate <=> Indoleglycerol phosphate. 1-(2-Carboxyphenylamino)-1-deoxy-D-ribulose 5-phosphate <=> Indoleglycerol phosphate + CO2 + H2O (R03508, EC 4.1.1.48). Catalysed by indole-3-glycerol phosphate synthase: SOLI23_01180.
(5) Indoleglycerol phosphate <=> L-Tryptophan. L-Serine + Indoleglycerol phosphate <=> L-Tryptophan + D-Glyceraldehyde 3-phosphate + H2O (R02722, EC 4.2.1.20). Catalysed by tryptophan synthase alpha chain: SOLI23_01165; tryptophan synthase beta chain: SOLI23_01170.

Reaction sequence 8
(1) Acetyl-CoA + Oxaloacetate <=> Citrate. Citrate + CoA <=> Acetyl-CoA + H2O + Oxaloacetate (R00351, EC 2.3.3.5). Catalysed by 2-methylcitrate synthase: SOLI23_12350.
(2) Citrate <=> cis-Aconitate. Citrate <=> cis-Aconitate + H2O (R01325, EC 4.2.1.3). Catalysed by aconitate hydratase A / 2-methylisocitrate dehydratase: SOLI23_07560.
(3) cis-Aconitate <=> Isocitrate. Isocitrate <=> cis-Aconitate + H2O (R01900, EC 4.2.1.3). Catalysed by aconitate hydratase A / 2-methylisocitrate dehydratase: SOLI23_07560.
(4) Isocitrate <=> Glyoxylate. Isocitrate <=> Succinate + Glyoxylate (R00479, EC 4.1.3.1). Catalysed by isocitrate/methylisocitrate lyase: SOLI23_18980.
(5) Acetyl-CoA + Glyoxylate <=> (S)-Malate. (S)-Malate + CoA <=> Acetyl-CoA + H2O + Glyoxylate (R00472, EC 2.3.3.9). Catalysed by malate synthase: SOLI23_17745.
(6) (S)-Malate <=> Oxaloacetate. (S)-Malate + NAD+ <=> Oxaloacetate + NADH + H+ (R00342, EC 1.1.1.37). Catalysed by malate dehydrogenase: SOLI23_12340.

Reaction sequence 9
(1) L-Aspartate <=> 4-Phospho-L-aspartate. Reaction R00480 (SOLI23_05690, SOLI23_12015), as in step 1 of reaction sequence 4.
(2) 4-Phospho-L-aspartate <=> L-Aspartate 4-semialdehyde. Reaction R02291 (SOLI23_03880), as in step 2 of reaction sequence 4.
(3) L-Aspartate 4-semialdehyde <=> L-Homoserine. L-Homoserine + NAD+ <=> L-Aspartate 4-semialdehyde + NADH + H+ (R01773, EC 1.1.1.3). Catalysed by homoserine dehydrogenase: SOLI23_00440. Alternatively: L-Homoserine + NADP+ <=> L-Aspartate 4-semialdehyde + NADPH + H+ (R01775, EC 1.1.1.3). Catalysed by homoserine dehydrogenase: SOLI23_00440.
(4) L-Homoserine <=> O-Phospho-L-homoserine. ATP + L-Homoserine <=> ADP + O-Phospho-L-homoserine (R01771, EC 2.7.1.39). Catalysed by homoserine kinase: SOLI23_16910.
(5) O-Phospho-L-homoserine <=> L-Threonine. O-Phospho-L-homoserine + H2O <=> L-Threonine + Orthophosphate (R01466, EC 4.2.3.1). Catalysed by threonine synthase: SOLI23_16905.

Reaction sequence 10
(1) L-Valine <=> 3-Methyl-2-oxobutanoic acid. Reaction R01214 (SOLI23_04490), as in step 5 of reaction sequence 1.
(2) 3-Methyl-2-oxobutanoic acid <=> 2-Dehydropantoate. 5,10-Methylenetetrahydrofolate + 3-Methyl-2-oxobutanoic acid + H2O <=> Tetrahydrofolate + 2-Dehydropantoate (R01226, EC 2.1.2.11). Catalysed by 3-methyl-2-oxobutanoate hydroxymethyltransferase: SOLI23_05125.
(3) 2-Dehydropantoate <=> (R)-Pantoate. (R)-Pantoate + NADP+ <=> 2-Dehydropantoate + NADPH + H+ (R02472, EC 1.1.1.169). Catalysed by 2-dehydropantoate 2-reductase: SOLI23_03035.
(4) New starting compound: L-Aspartate <=> beta-Alanine. L-Aspartate <=> beta-Alanine + CO2 (R00489, EC 4.1.1.11). Catalysed by aspartate 1-decarboxylase: SOLI23_05135.
(5) (R)-Pantoate + beta-Alanine <=> Pantothenate. ATP + (R)-Pantoate + beta-Alanine <=> AMP + Diphosphate + Pantothenate (R02473, EC 6.3.2.1). Catalysed by pantoate--beta-alanine ligase: SOLI23_05130.

Reaction sequence 11
(1) 3-Methyl-2-oxobutanoic acid + Acetyl-CoA <=> alpha-Isopropylmalate. alpha-Isopropylmalate + CoA <=> Acetyl-CoA + 3-Methyl-2-oxobutanoic acid + H2O (R01213, EC 2.3.3.13). Catalysed by 2-isopropylmalate synthase: SOLI23_07465, SOLI23_08490.
(2) alpha-Isopropylmalate <=> (2R,3S)-3-Isopropylmalate. alpha-Isopropylmalate <=> 2-Isopropylmaleate + H2O (R03968, EC 4.2.1.33). Catalysed by 3-isopropylmalate/(R)-2-methylmalate dehydratase large subunit: SOLI23_08480; 3-isopropylmalate/(R)-2-methylmalate dehydratase small subunit: SOLI23_08475. Then: (2R,3S)-3-Isopropylmalate <=> 2-Isopropylmaleate + H2O (R04001, EC 4.2.1.33). Catalysed by 3-isopropylmalate/(R)-2-methylmalate dehydratase large subunit: SOLI23_08480; 3-isopropylmalate/(R)-2-methylmalate dehydratase small subunit: SOLI23_08475.
(3) (2R,3S)-3-Isopropylmalate => 4-Methyl-2-oxopentanoate. (2R,3S)-3-Isopropylmalate + NAD+ <=> (2S)-2-Isopropyl-3-oxosuccinate + NADH + H+ (R04426, EC 1.1.1.85). Catalysed by 3-isopropylmalate dehydrogenase: SOLI23_08485. Then: 4-Methyl-2-oxopentanoate + CO2 <=> (2S)-2-Isopropyl-3-oxosuccinate (R01652). Non-enzymatic.

Reaction sequence 12
(1) L-Serine <=> O-Acetyl-L-serine. L-Serine + Acetyl-CoA <=> O-Acetyl-L-serine + CoA (R00586, EC 2.3.1.30). Catalysed by serine O-acetyltransferase: SOLI23_05830.
(2) O-Acetyl-L-serine + Hydrogen sulfide <=> L-Cysteine. O-Acetyl-L-serine + Hydrogen sulfide <=> L-Cysteine + Acetate (R00897, EC 2.5.1.47). Catalysed by cysteine synthase: SOLI23_18840.

Reaction sequence 13 (genes listed for only part of it)
(1) L-Glutamate <=> L-Glutamyl-tRNA(Glu). Reaction R05578. No gene is listed for this step.
(2) L-Glutamyl-tRNA(Glu) <=> (S)-4-Amino-5-oxopentanoate. Reaction R04109 (SOLI23_11520), as in step 1 of reaction sequence 5.
(3) (S)-4-Amino-5-oxopentanoate <=> 5-Aminolevulinate. Reaction R02272 (SOLI23_11495, SOLI23_15500), as in step 2 of reaction sequence 5.
(4) 5-Aminolevulinate <=> Porphobilinogen. Reaction R00036 (SOLI23_11500), as in step 3 of reaction sequence 5.
(5) Porphobilinogen <=> Hydroxymethylbilane. Reaction R00084 (SOLI23_11510), as in step 4 of reaction sequence 5.
(6) Hydroxymethylbilane <=> Uroporphyrinogen III. Reaction R03165 (SOLI23_11505), as in step 5 of reaction sequence 5.
(7) Uroporphyrinogen III <=> Coproporphyrinogen III. Uroporphyrinogen III <=> Coproporphyrinogen III + 4 CO2 (R03197, EC 4.1.1.37). Catalysed by uroporphyrinogen decarboxylase: SOLI23_15140.
(8) Coproporphyrinogen III <=> Protoporphyrinogen IX. Coproporphyrinogen III + 2 S-Adenosyl-L-methionine <=> Protoporphyrinogen IX + 2 CO2 + 2 L-Methionine + 2 5'-Deoxyadenosine (R06895, EC 1.3.98.3). Catalysed by oxygen-independent coproporphyrinogen III oxidase: SOLI23_04125, SOLI23_15260.
(9) Protoporphyrinogen IX <=> Protoporphyrin. Protoporphyrinogen IX + 3 Oxygen <=> Protoporphyrin + 3 Hydrogen peroxide (R03222, EC 1.3.3.4). Catalysed by protoporphyrinogen/coproporphyrinogen III oxidase: SOLI23_15130, SOLI23_16535.
(10) Protoporphyrin <=> Heme. Protoporphyrin + Fe2+ <=> Heme + 2 H+ (R00310, EC 4.98.1.1). Catalysed by protoporphyrin/coproporphyrin ferrochelatase: SOLI23_15135.

Reaction sequence 14 (genes listed for only part of it)
(1) Chorismate <=> Isochorismate (R01717, EC 5.4.4.2). Catalysed by isochorismate synthase: SOLI23_13880; menaquinone-specific isochorismate synthase: SOLI23_12800.
(2) Isochorismate <=> 2-Succinyl-5-enolpyruvyl-6-hydroxy-3-cyclohexene-1-carboxylate. Isochorismate + 2-Oxoglutarate <=> 2-Succinyl-5-enolpyruvyl-6-hydroxy-3-cyclohexene-1-carboxylate + CO2 (R08165, EC 2.2.1.9). Catalysed by 2-succinyl-5-enolpyruvyl-6-hydroxy-3-cyclohexene-1-carboxylate synthase: SOLI23_12795.
(3) 2-Succinyl-5-enolpyruvyl-6-hydroxy-3-cyclohexene-1-carboxylate <=> (1R,6R)-6-Hydroxy-2-succinylcyclohexa-2,4-diene-1-carboxylate. 2-Succinyl-5-enolpyruvyl-6-hydroxy-3-cyclohexene-1-carboxylate <=> (1R,6R)-6-Hydroxy-2-succinylcyclohexa-2,4-diene-1-carboxylate + Pyruvate (R08166, EC 4.2.99.20). Catalysed by 2-succinyl-6-hydroxy-2,4-cyclohexadiene-1-carboxylate synthase: SOLI23_12790.
(4) (1R,6R)-6-Hydroxy-2-succinylcyclohexa-2,4-diene-1-carboxylate <=> 2-Succinylbenzoate. 2-Succinylbenzoate + H2O <=> (1R,6R)-6-Hydroxy-2-succinylcyclohexa-2,4-diene-1-carboxylate (R04031, EC 4.2.1.113). Catalysed by o-succinylbenzoate synthase: SOLI23_14560, SOLI23_16955.
(5) 2-Succinylbenzoate <=> 2-Succinylbenzoyl-CoA. ATP + 2-Succinylbenzoate + CoA <=> AMP + Diphosphate + 2-Succinylbenzoyl-CoA (R04030, EC 6.2.1.26). Catalysed by o-succinylbenzoate---CoA ligase: SOLI23_12780.
(6) 2-Succinylbenzoyl-CoA <=> 1,4-Dihydroxy-2-naphthoyl-CoA. 2-Succinylbenzoyl-CoA <=> 1,4-Dihydroxy-2-naphthoyl-CoA + H2O (R07263, EC 4.1.3.36). Catalysed by naphthoate synthase: SOLI23_12785.
(7) 1,4-Dihydroxy-2-naphthoyl-CoA <=> 1,4-Dihydroxy-2-naphthoate. Reaction R07262. No gene is listed for this step.
(8) 1,4-Dihydroxy-2-naphthoate + all-trans-Polyprenyl diphosphate <=> Demethylmenaquinol. all-trans-Polyprenyl diphosphate + 1,4-Dihydroxy-2-naphthoate <=> Demethylmenaquinol + Diphosphate + CO2 (R10757, EC 2.5.1.74). Catalysed by 1,4-dihydroxy-2-naphthoate polyprenyltransferase: SOLI23_12805.
(9) Demethylmenaquinol <=> Menaquinol. Demethylmenaquinol + S-Adenosyl-L-methionine <=> Menaquinol + S-Adenosyl-L-homocysteine (R09736, EC 2.1.1.163). Catalysed by demethylmenaquinone methyltransferase / 2-methoxy-6-polyprenyl-1,4-benzoquinol methylase: SOLI23_04990.

Reaction sequence 15
(1) D-Glyceraldehyde 3-phosphate + Pyruvate <=> 1-Deoxy-D-xylulose 5-phosphate. Pyruvate + D-Glyceraldehyde 3-phosphate <=> 1-Deoxy-D-xylulose 5-phosphate + CO2 (R05636, EC 2.2.1.7). Catalysed by 1-deoxy-D-xylulose-5-phosphate synthase: SOLI23_10275.
(2) 1-Deoxy-D-xylulose 5-phosphate <=> 2-C-Methyl-D-erythritol 4-phosphate. 2-C-Methyl-D-erythritol 4-phosphate + NADP+ <=> 1-Deoxy-D-xylulose 5-phosphate + NADPH + H+ (R05688, EC 1.1.1.267). Catalysed by 1-deoxy-D-xylulose-5-phosphate reductoisomerase: SOLI23_03765.

Name of this pathway: Biosynthesis of secondary metabolites - Solibacillus silvestris DSM 12223
KEGG pathway ssil01110
Class: Pathway map
